Pathway: Polyketide sugar unit biosynthesis - Methanosarcina sp. MTP4
KEGG pathway metm00523
Organism: Methanosarcina sp. MTP4 (Prokaryotes > Archaea > Methanobacteriota > Methanosarcina)
Genes are placed on KEGG's reference pathway by orthology. The organism may not use every step.
Class: Metabolism > Metabolism of terpenoids and polyketides

dTDP-L-Rha biosynthesis, Glc-1P => dTDP-L-Rha (module M00793, complete in this genome):
1. D-Glucose 1-phosphate => dTDP-glucose. dTTP + D-Glucose 1-phosphate <=> Diphosphate + dTDP-glucose (R02328, EC 2.7.7.24). Catalysed by glucose-1-phosphate thymidylyltransferase: MSMTP_0151, MSMTP_2238; UDP-N-acetylglucosamine diphosphorylase / glucose-1-phosphate thymidylyltransferase / UDP-N-acetylgalactosamine diphosphorylase / glucosamine-1-phosphate N-acetyltransferase / galactosamine-1-phosphate N-acetyltransferase: MSMTP_2241.
2. dTDP-glucose => dTDP-4-oxo-6-deoxy-D-glucose. dTDP-glucose <=> dTDP-4-oxo-6-deoxy-D-glucose + H2O (R06513, EC 4.2.1.46). Catalysed by dTDP-glucose 4,6-dehydratase: MSMTP_0149.
3. dTDP-4-oxo-6-deoxy-D-glucose <=> dTDP-4-dehydro-beta-L-rhamnose (R06514, EC 5.1.3.13). Catalysed by dTDP-4-dehydrorhamnose 3,5-epimerase: MSMTP_0148.
4. dTDP-4-dehydro-beta-L-rhamnose => dTDP-L-rhamnose. dTDP-L-rhamnose + NADP+ <=> dTDP-4-dehydro-beta-L-rhamnose + NADPH + H+ (R02777, EC 1.1.1.133). Catalysed by dTDP-4-dehydrorhamnose reductase: MSMTP_0150.

Compounds on the reference map, across all species:
D-Glucose 1-phosphate; dTDP-4-dehydro-beta-L-rhamnose; dTDP-glucose; dTDP-6-deoxy-beta-L-talose; dTDP-L-rhamnose; dTDP-4-amino-4,6-dideoxy-D-glucose; dTDP-D-glucuronate; dTDP-3,4-dioxo-2,6-dideoxy-D-glucose; dTDP-D-fucose; dTDP-4-dimethylamino-4,6-dideoxy-5-C-methyl-D-allose; dTDP-4-oxo-5-C-methyl-L-rhamnose; dTDP-4-amino-4,6-dideoxy-5-C-methyl-D-allose; dTDP-4-oxo-6-deoxy-D-glucose; dTDP-3-oxo-6-deoxy-D-glucose; dTDP-3-oxo-4,6-dideoxy-D-glucose; dTDP-3-amino-3,4,6-trideoxy-D-glucose; dTDP-D-desosamine; dTDP-6-deoxy-D-allose; dTDP-3-methyl-4-oxo-2,6-dideoxy-L-allose; dTDP-L-mycarose; Maltol; dTDP-L-megosamine; dTDP-L-olivose; dTDP-L-oleandrose; dTDP-4-oxo-2,6-dideoxy-D-glucose; dTDP-3-amino-3,6-dideoxy-D-glucose; dTDP-4-oxo-6-deoxy-D-allose; dTDP-4-oxo-2,6-dideoxy-L-mannose; dTDP-4-oxo-2,6-dideoxy-D-allose; dTDP-D-mycaminose; dTDP-3-amino-2,3,6-trideoxy-4-keto-D-glucose; dTDP-5-dimethyl-L-lyxose; dTDP-3-oxo-2,6-dideoxy-D-glucose; dTDP-2,6-dideoxy-D-kanosamine; dTDP-D-angolosamine; dTDP-4-oxo-2,3,6-trideoxy-D-glucose; dTDP-4-amino-2,3,4,6-tetradeoxy-D-glucose; dTDP-D-forosamine; dTDP-3-methyl-4-oxo-2,6-dideoxy-D-glucose; dTDP-3-amino-3,6-dideoxy-alpha-D-galactopyranose; dTDP-3-dimethylamino-3,6-dideoxy-alpha-D-galactopyranose; dTDP-3-dehydro-6-deoxy-alpha-D-galactopyranose; dTDP-3-acetamido-3,6-dideoxy-alpha-D-galactopyranose; dTDP-alpha-D-fucofuranose; dTDP-3-O-methyl-4-oxo-2,6-dideoxy-L-mannose; dTDP-3-N,N-dimethylamino-2,3,6-trideoxy-4-keto-D-glucose; dTDP-3-N,N-dimethylamino-4-oxo-2,3,6-trideoxy-L-allose; dTDP-4-hydroxyamino-4,6-dideoxy-alpha-D-glucose; dTDP-4-deoxy-4-thio-alpha-D-digitoxose; dTDP-3-O-methyl-beta-L-rhamnose; dTDP-4-oxo-alpha-D-xylose; dTDP-4-oxo-2-deoxy-alpha-D-pentos-2-ene; dTDP-4-oxo-2-deoxy-beta-L-xylose; dTDP-4-amino-2,4-dideoxy-beta-L-xylose; dTDP-4-methylamino-2,4-dideoxy-beta-L-xylose; dTDP-4-ethylamino-3-O-methyl-2,4-dideoxy-L-threo-pentopyranose; dTDP-3-methyl-4-oxo-alpha-D-ribopyranose; dTDP-madurosamine

Modules complete in this genome:
- dTDP-L-Rha biosynthesis, Glc-1P => dTDP-L-Rha (M00793)

Related pathways:
- Novobiocin biosynthesis; Amino sugar and nucleotide sugar metabolism; Streptomycin biosynthesis
